AGORA2 Streptococcus agalactiae str Gottschalk 1002A: Xenobiotics metabolism
Organism: Streptococcus agalactiae str Gottschalk 1002A
27 reactions and 22 genes.

- Aldophosphamide + H+ + NADH <-> Alcophosphamide + NAD+ in the cytosol. alcophosphamide:NAD+ oxidoreductase, encoded by SAG0192_RS118825 or QOR44_RS07990 or SAG0192_RS118820.
- H2O + NAD+ + o-Formylbenzoic acid <-> 2 H+ + NADH + Phthalate in the cytosol. 2-carboxybenzaldehyde dehydrogenase, encoded by WP_000542452.1 or SAG0192_RS115565.
- Cyanohydrin <-> hydrogen cyanide + Ketone in the cytosol. Cyanohydrin benzaldehyde-lyase, encoded by WP_000934330.1.
- cis-3-Chloro-2-propene-1-ol + NAD+ <-> cis-3-Chloroallyl aldehyde + H+ + NADH in the cytosol. cis-3-Chloro-2-propene-1-ol:NAD+ oxidoreductase, encoded by SAG0192_RS118825 or SAG0192_RS118820 or QOR44_RS07990.
- Cyclopropylmelamine + H2O + H+ <-> N-Cyclopropylammeline + Ammonium in the cytosol. Cyromazine hydrolase, encoded by SAG0192_RS112035.
- N-Cyclopropylammeline + H2O + H+ <-> N-Cyclopropylammelide + Ammonium in the cytosol. N-Cyclopropylammeline Hydrolase, encoded by SAG0192_RS112035.
- N-Cyclopropylammelide + H2O + H+ <-> Cyanuric acid + Cyclopropylamine in the cytosol. N-Cyclopropylammelide Hydrolase, encoded by SAG0192_RS112035.
- Dichloromethane + H2O <-> 2 Hydrochloric Acid + formaldehyde in the cytosol. Dichloromethane chloride-lyase (chloride-hydrolysing), encoded by WP_000149079.1 or SAG0192_RS115770.
- formaldehyde + Mycothiol + NAD+ <-> H+ + NADH + S-Formylmycothiol in the cytosol. formaldehyde:NAD+ oxidoreductase (mycothiol-formylating), encoded by SAG0192_RS115565 or WP_000542452.1.
- 5-Deoxy-5-fluorocytidine + H2O + H+ <-> 5-Deoxy-5-fluorouridine + Ammonium in the cytosol. 5-deoxy-5-fluorocytidine aminohydrolase, encoded by SAG0192_RS113185.
- N-Formimino-L-aspartate <-> H2O + Imidazolone acetate in the cytosol. N-Formimino-L-aspartate hydroxylase, encoded by SAG0192_RS111595.
- 5-Fluorouracil + H+ + 5-Phospho-alpha-D-ribose 1-diphosphate <-> 5-Fluorouridine monophosphate + Diphosphate in the cytosol. 5-fluorouridine monophosphate:diphosphate phospho-alpha-D-ribosyl-transferase, encoded by SAG0192_RS118680 or WP_000220683.1.
- epsilon-Caprolactam + H2O <-> 6-Aminohexanoate in the cytosol. 2-Hydroxy-cyclohexan-1-one amidohydrolase, encoded by SAG0192_RS111595.
- Chloral Hydrate + H+ + NADH -> Trichloroethanol + H2O + NAD+ in the cytosol. Trichloroethanol:NAD+ Oxidoreductase (EC 1.1.1.1), encoded by SAG0192_RS118820 or QOR44_RS07990 or SAG0192_RS118825.
- 2-Hydroxy-4-hydroxymethyl-benzaldehyde + H2O + NAD+ <-> 4-Hydroxymethylsalicylate + 2 H+ + NADH in the cytosol. 4-Hydroxymethylsalicylaldehyde: NAD+ Oxidoreductase, encoded by SAG0192_RS115565 or WP_000542452.1.
- 1-Hydroxy-2-naphthaldehyde + H2O + NAD+ <-> 1-Hydroxy-2-naphthoate + 2 H+ + NADH in the cytosol. 1-Hydroxy-2-naphthaldehyde: NAD+ Oxidoreductase, encoded by SAG0192_RS115565 or WP_000542452.1.
- 4-Hydroxy-5-phenyltetrahydro-1,3-oxazin-2-one + NAD+ <-> 5-Phenyl-1,3-oxazinane-2,4-dione + H+ + NADH in the cytosol. 4-hydroxy-5-phenyltetrahydro-1,3-oxazin-2-one:NAD+ oxidoreductase, encoded by SAG0192_RS118825 or QOR44_RS07990 or SAG0192_RS118820.
- ATP + Deoxy-5-methylcytidylate <-> 5-Methyldeoxycytidine diphosphate + ADP in the cytosol. ATP:5-methyldeoxycytidine-5-phosphate phosphotransferase, encoded by pyrH.
- H2O + 2-Hydroxy-3-methylbenzaldehyde + NAD+ <-> 3-Methylsalicylate + 2 H+ + NADH in the cytosol. 3-Methylsalicylaldehyde: NAD+ Oxidoreductase, encoded by SAG0192_RS115565 or WP_000542452.1.
- 1-Naphthaldehyde + H2O + NAD+ <-> alpha-Naphthoic acid + 2 H+ + NADH in the cytosol. 1-Naphthaldehyde: NAD+ Oxidoreductase, encoded by WP_000542452.1 or SAG0192_RS115565.
- 2-Naphthaldehyde + H2O + NAD+ <-> beta-Naphthoic acid + 2 H+ + NADH in the cytosol. 2-Naphthaldehyde: NAD+ Oxidoreductase, encoded by WP_000542452.1 or SAG0192_RS115565.
- 2-Phenyl-1,3-propanediol monocarbamate + NAD+ <-> 3-Carbamoyl-2-phenylpropionaldehyde + H+ + NADH in the cytosol. 2-phenyl-1,3-propanediol monocarbamate:NAD+ oxidoreductase, encoded by QOR44_RS07990 or SAG0192_RS118820 or SAG0192_RS118825.
- ATP + Streptomycin <-> ADP + Streptomycin 6-phosphate in the cytosol. ATP:streptomycin 6-phosphotransferase, encoded by SAG0192_RS112620 or WP_000909526.1.
- H2O + Triacetate lactone <-> Triacetate in the cytosol. Triacetolactone lactonohydrolase, encoded by SAG0192_RS118755.
- NAD+ + trans-3-Chloro-2-propene-1-ol <-> H+ + NADH + trans-3-Chloroallyl aldehyde in the cytosol. trans-3-Chloro-2-propene-1-ol:NAD+ oxidoreductase, encoded by SAG0192_RS118825 or SAG0192_RS118820 or QOR44_RS07990.
- 6-Thioinosine 5-monophosphate + H2O + NAD+ <-> 6-Thioxanthine 5-monophosphate + H+ + NADH in the cytosol. 6-thioinosine 5-monophosphate:NAD+ oxidoreductase, encoded by guaB.
- ATP + Viomycin <-> ADP + H+ + O-Phosphoviomycin in the cytosol. ATP:viomycin O-phosphotransferase, encoded by WP_000177410.1 or WP_000833762.1 or WP_000744288.1 or SAG0192_RS111120.

Genes: SAG0192_RS118825, QOR44_RS07990, SAG0192_RS118820, WP_000542452.1, SAG0192_RS115565, WP_000934330.1, SAG0192_RS112035, WP_000149079.1, SAG0192_RS115770, SAG0192_RS113185, SAG0192_RS111595, SAG0192_RS118680, WP_000220683.1, pyrH, SAG0192_RS112620, WP_000909526.1, SAG0192_RS118755, guaB, WP_000177410.1, WP_000833762.1, WP_000744288.1, SAG0192_RS111120